Reactions with no subsystem in an organism or community that the file does not name
Subsystem of SRR9222464.asm1 (Gibbons-Lab/2021_microbiome_course_data), a genome-scale metabolic model of an organism or community that the file does not name. It holds 34 reactions and 21 genes.

1. Aryl alcohol dehydrogenase
   NADH + Phenylacetaldehyde <-> NAD+ + Phenylethyl alcohol  (cytosol)
   Genes: k141_167_20

2. Phosphoadenylyl selenate reductase  thioredoxin
   3'-Phosphoadenylylselenate + Reduced thioredoxin -> 2 H+ + Adenosine 3',5'-bisphosphate + Selenite + Oxidized thioredoxin  (cytosol)
   Genes: k141_61_21

3. Phosphomethylpyrimidine synthase
   5-amino-1-(5-phospho-D-ribosyl)imidazole + S-Adenosyl-L-methionine -> 4-Amino-2-methyl-5-phosphomethylpyrimidine + Carbon monoxide + 5'-Deoxyadenosine + Formate + H+ + L-Methionine  (cytosol)
   Genes: k141_84_6

4. 4-amino-5-hydroxymethyl-2-methylpyrimidine 5-phosphotransferase (ATP)
   4-Amino-2-methyl-5-phosphomethylpyrimidine + ATP -> 2-Methyl-4-amino-5-hydroxymethylpyrimidine diphosphate + ADP + H+  (cytosol)

5. Biomass reaction
   0.000223 10-Formyltetrahydrofolate + 0.513689 L-Alanine + 0.000223 S-Adenosyl-L-methionine + 0.295792 L-Arginine + 0.241055 L-Asparagine + 0.241055 L-Aspartate + 54.1248 ATP + 0.005205 Calcium + 0.005205 Chloride + 0.000576 CoA + 0.0001 Co2+ + 0.133508 CTP + 0.000709 Copper + 0.09158 L-Cysteine + 0.026166 DATP + 0.027017 DCTP + 0.027017 DGTP + 0.026166 DTTP + 0.000223 FAD + 0.006715 Fe2+ + 0.007808 Iron (Fe3+) + 0.26316 L-Glutamine + 0.26316 L-Glutamate + 0.612638 Glycine + 0.215096 GTP + 48.6015 H2O + 0.094738 L-Histidine + 0.290529 L-Isoleucine + 0.195193 Potassium + 0.450531 L-Leucine + 0.343161 L-Lysine + 0.153686 L-Methionine + 0.008675 Magnesium + 0.000223 5,10-Methylenetetrahydrofolate + 0.000691 Manganese + 0.0001 Menaquinol 8 + 0.001831 NAD+ + 0.000447 NADP+ + 0.185265 L-Phenylalanine + 0.221055 L-Proline + 0.000223 Pyridoxal 5'-phosphate + 0.000223 Riboflavin C17H20N4O6 + 0.215792 L-Serine + 0.004338 Sulfate + 0.000223 5,6,7,8-Tetrahydrofolate + 0.000223 Thiamine diphosphate + 0.253687 L-Threonine + 0.056843 L-Tryptophan + 0.137896 L-Tyrosine + 0.1 Undecaprenyl-diphospho-N-acetylmuramoyl-(N-acetylglucosamine)-L-ala-D-glu-meso-2,6-diaminopimeloyl-D-ala-D-ala + 0.144104 UTP + 0.423162 L-Valine + 0.000341 Zinc -> 53.95 ADP + 53.95 H+ + 53.9457 Phosphate + 0.773903 Diphosphate  (cytosol)

6. CTP synthase (NH3)
   ATP + Ammonia + UTP -> ADP + CTP + H+ + Phosphate  (cytosol)
   Genes: k141_131_240

7. Cysteine lyase (nadph)
   L-Cysteine + H+ + NADPH -> L-Alanine + Hydrogen sulfide + NADP+  (cytosol)
   Genes: k141_131_417
   MetaNetX MNXR97005

8. Diaminohydroxyphosphoribosylaminopyrimidine deaminase
   2 5 Diamino 6 hydroxy 4 5 phosphoribosylamino pyrimidine + H2O -> 5-Amino-6-(5'-phosphoribosylamino)uracil + Ammonia  (cytosol)
   Genes: k141_132_12

9. FGFT
   N2-Formyl-N1-(5-phospho-D-ribosyl)glycinamide + 2 H+ + 5,6,7,8-Tetrahydrofolate -> N1-(5-Phospho-D-ribosyl)glycinamide + H2O + 5,10-Methenyltetrahydrofolate  (cytosol)
   Genes: k141_125_46

10. Fumarate reductase NADH
   Fumarate + H+ + NADH -> NAD+ + Succinate  (cytosol)
   Genes: k141_46_7

11. Glutamine synthetase
   ATP + L-Glutamate + Ammonia -> ADP + L-Glutamine + Phosphate  (cytosol)
   Genes: k141_131_242 or k141_131_243

12. Glutamyl tRNA synthetase
   ATP + L-Glutamate + TRNA (Glu) -> AMP + L-Glutamyl-tRNA(Glu) + Diphosphate  (cytosol)
   Genes: k141_62_17

13. Glutaredoxin reductase, EC 1.8.4.2
   Glutaredoxin (oxidized) + 2 Reduced glutathione -> Glutaredoxin (reduced) + Oxidized glutathione  (cytosol)
   MetaNetX MNXR100431

14. Histidinol dehydrogenase
   L-Histidinol + NAD+ -> 2 H+ + L-Histidinal + NADH  (cytosol)
   Genes: k141_106_22

15. Histidinal dehydrogenase
   H2O + L-Histidinal + NAD+ -> H+ + L-Histidine + NADH  (cytosol)
   Genes: k141_106_22

16. Hydroxymethylbilane synthase
   H2O + 4 Porphobilinogen -> 4 H+ + Hydroxymethylbilane + 4 Ammonia  (cytosol)

17. 2C-methyl-D-erythritol 2,4 cyclodiphosphate dehydratase (FRDX)
   2-C-methyl-D-erythritol 2,4-cyclodiphosphate + 2 Reduced ferredoxin + H+ -> 2 Oxidized ferredoxin + 1-hydroxy-2-methyl-2-(E)-butenyl 4-diphosphate + H2O  (cytosol)
   Genes: k141_30_28

18. NADH peroxidase, EC 1.11.1.1
   Hydrogen peroxide + H+ + NADH -> 2 H2O + NAD+  (cytosol)
   Genes: k141_21_16 or k141_61_9
   Rhea 18509, 18510; KEGG R00090; MetaNetX MNXR101879

19. NADH oxidase, EC 1.6.3.1, 1.6.3.3
   H+ + NADH + O2 -> Hydrogen peroxide + NAD+  (cytosol)
   Genes: k141_61_20 or (k141_21_15 and k141_21_16)
   Rhea 11264, 11265; KEGG R07171; MetaNetX MNXR102010

20. PDC
   2-(alpha-Hydroxyethyl)thiamine diphosphate <-> Acetaldehyde + Thiamine diphosphate  (cytosol)

21. Pyruvate acetaldehydetransferase (decarboxylating)
   2 H+ + Pyruvate + Thiamine diphosphate -> 2-(alpha-Hydroxyethyl)thiamine diphosphate + CO2  (cytosol)
   Genes: k141_168_129 and k141_168_130

22. 2-aceto-2-hydroxybutanoate synthase
   2-(alpha-Hydroxyethyl)thiamine diphosphate + 2-Oxobutanoate -> (S)-2-Aceto-2-hydroxybutanoate + H+ + Thiamine diphosphate  (cytosol)
   Genes: k141_168_129 and k141_168_130

23. Acetolactate synthase
   2-(alpha-Hydroxyethyl)thiamine diphosphate + Pyruvate -> (S)-2-Acetolactate + H+ + Thiamine diphosphate  (cytosol)
   Genes: k141_168_129 and k141_168_130

24. L-threonine deaminase
   L-Threonine -> 2-Oxobutanoate + H+ + Ammonia  (cytosol)
   Genes: k141_168_126

25. Aromatic amino acid aminotransferase tyrosine
   4-Methyl-2-oxopentanoate + L-Tyrosine <-> 3-(4-Hydroxyphenyl)pyruvate + L-Leucine  (cytosol)
   Genes: k141_141_58

26. Aromatic amino acid aminotransferase tyrosine
   (S)-3-Methyl-2-oxopentanoate + L-Tyrosine <-> 3-(4-Hydroxyphenyl)pyruvate + L-Isoleucine  (cytosol)
   Genes: k141_141_58

27. Aromatic amino acid aminotransferase tyrosine
   Phenylpyruvate + L-Tyrosine <-> 3-(4-Hydroxyphenyl)pyruvate + L-Phenylalanine  (cytosol)
   Genes: k141_141_58

28. Aromatic amino acid aminotransferase tyrosine
   Indolepyruvate + L-Tyrosine <-> 3-(4-Hydroxyphenyl)pyruvate + L-Tryptophan  (cytosol)
   Genes: k141_141_58

29. Aromatic amino acid aminotransferase phenylalanine
   Indolepyruvate + L-Phenylalanine <-> Phenylpyruvate + L-Tryptophan  (cytosol)
   Genes: k141_141_58

30. Aromatic amino acid aminotransferase phenylalanine
   4-Methyl-2-oxopentanoate + L-Phenylalanine <-> L-Leucine + Phenylpyruvate  (cytosol)
   Genes: k141_141_58

31. Aromatic amino acid aminotransferase tryptophan
   4-Methyl-2-oxopentanoate + L-Tryptophan <-> Indolepyruvate + L-Leucine  (cytosol)
   Genes: k141_141_58

32. Aromatic amino acid aminotransferase tryptophan
   (S)-3-Methyl-2-oxopentanoate + L-Tryptophan <-> L-Isoleucine + Indolepyruvate  (cytosol)
   Genes: k141_141_58

33. Aromatic amino acid aminotransferase phenylalanine
   (S)-3-Methyl-2-oxopentanoate + L-Phenylalanine <-> L-Isoleucine + Phenylpyruvate  (cytosol)
   Genes: k141_141_58

34. Anthranilate synthase (NH3)
   Chorismate + Ammonia -> Anthranilate + H2O + Pyruvate  (cytosol)